Glycerophospholipid metabolism in Clostridium sartagoforme AAU1 (part 2 of 2)
Subsystem of AGORA 1.03 Clostridium sartagoforme AAU1, a genome-scale metabolic model of Clostridium sartagoforme AAU1. It holds 185 reactions and 26 genes.

96. anteisoheptadecanoyl-UDP-glucosyltransferase (diglucosyl) (AIHDUPDG)
   Monoglucosyl-1,2 dianteisoheptadecanoylglycerol + UDPglucose ⇌ Diglucosyl-1,2 dianteisoheptadecanoylglycerol + H+ + UDP  (cytosol)
   Genes: unknown gene

97. anteisoheptadecanoyl-Diacylglycerol kinase (IAHDGK)
   1,2-Dianteisoheptadecanoyl-sn-glycerol + ATP → ADP + H+ + 1,2-dianteisoheptadecanoyl-sn-glycerol 3-phosphate (14-methyl-hexadecanoyl, anteiso-C17)  (cytosol)
   Genes: g.31085.CDS.1089

98. isotetradecanoyl-glycerol-3-phosphate O-acyltransferase (G3PATI14)
   Glycerol 3-phosphate + H+ + fa1coa,Iso-C14:0 CoA Isotetradecanoyl-CoA → 1-isotetradecanoyl-sn-glycerol 3-phosphate (12-methyl-tridecanoyl, iso-C14) + CoA  (cytosol)
   Genes: g.31085.CDS.135 and unknown gene

99. isotetradecanoyl-1-acylglycerol-3-phosphate O-acyltransferase (ACOAAGPATI14)
   1-isotetradecanoyl-sn-glycerol 3-phosphate (12-methyl-tridecanoyl, iso-C14) + fa1coa,Iso-C14:0 CoA Isotetradecanoyl-CoA → CoA + H+ + 1,2-diisotetradecanoyl-sn-glycerol 3-phosphate (12-methyl-tridecanoyl, iso-C14)  (cytosol)
   Genes: g.31085.CDS.3670 or g.31085.CDS.1249 or g.31085.CDS.2003

100. isotetradecanoyl-phosphatidate cytidylyltransferase (DASYNI14)
   CTP + H+ + 1,2-diisotetradecanoyl-sn-glycerol 3-phosphate (12-methyl-tridecanoyl, iso-C14) → CDP-1,2-diisotetradecanoylglycerol (12-methyl-tridecanoyl, iso-C14) + Diphosphate  (cytosol)
   Genes: g.31085.CDS.303

101. isotetradecanoyl-CDPdiacylglycerolsn-glycerol-3-phosphate 3-phosphatidyltransferase (PGSAI14)
   CDP-1,2-diisotetradecanoylglycerol (12-methyl-tridecanoyl, iso-C14) + Glycerol 3-phosphate → CMP + H+ + Phosphatidylglycerophosphate (12-methyltridecanoyl, iso-C14)  (cytosol)
   Genes: g.31085.CDS.472

102. isotetradecanoyl-Phosphatidylglycerophosphate phosphohydrolase (PGPPI14)
   H2O + Phosphatidylglycerophosphate (12-methyltridecanoyl, iso-C14) → Phosphatidylglycerol (12-methyltridecanoyl, iso-C14) + phosphate  (cytosol)
   Genes: g.31085.CDS.803

103. isotetradecanoyl-CDPdiacylglycerol-serine O-phosphatidyltransferase (PSSAI14)
   CDP-1,2-diisotetradecanoylglycerol (12-methyl-tridecanoyl, iso-C14) + L-serine → CMP + H+ + Phosphatidylserine (12-methyl-tridecanoyl, iso-C14)  (cytosol)
   Genes: g.31085.CDS.3739

104. isotetradecanoyl-phosphatidylserine decarboxylase (PSDI14)
   H+ + Phosphatidylserine (12-methyl-tridecanoyl, iso-C14) → CO2 + Phosphatidylethanolamine (12-methyl-tridecanoyl, iso-C14)  (cytosol)
   Genes: g.31085.CDS.1302

105. isopentadecanoyl-glycerol-3-phosphate O-acyltransferase (G3PATI15)
   Glycerol 3-phosphate + H+ + fa3coa,Iso-C15:0 CoA Isopentadecanoyl-CoA → 1-isopentadecanoyl-sn-glycerol 3-phosphate (13-methyl-tetradecanoyl, iso-C15) + CoA  (cytosol)
   Genes: unknown gene and g.31085.CDS.135

106. isopentadecanoyl-1-acylglycerol-3-phosphate O-acyltransferase (ACOAAGPATI15)
   1-isopentadecanoyl-sn-glycerol 3-phosphate (13-methyl-tetradecanoyl, iso-C15) + fa3coa,Iso-C15:0 CoA Isopentadecanoyl-CoA → CoA + H+ + 1,2-diisopentadecanoyl-sn-glycerol 3-phosphate (13-methyl-tetradecanoyl, iso-C15)  (cytosol)
   Genes: g.31085.CDS.1249 or g.31085.CDS.2003 or g.31085.CDS.3670

107. isopentadecanoyl-phosphatidate cytidylyltransferase (DASYNI15)
   CTP + H+ + 1,2-diisopentadecanoyl-sn-glycerol 3-phosphate (13-methyl-tetradecanoyl, iso-C15) → CDP-1,2-diisopentadecanoylglycerol (13-methyl-tetradecanoyl, iso-C15) + Diphosphate  (cytosol)
   Genes: g.31085.CDS.303

108. isopentadecanoyl-CDPdiacylglycerolsn-glycerol-3-phosphate 3-phosphatidyltransferase (PGSAI15)
   CDP-1,2-diisopentadecanoylglycerol (13-methyl-tetradecanoyl, iso-C15) + Glycerol 3-phosphate → CMP + H+ + Phosphatidylglycerophosphate (13-methyltetradecanoyl, iso-C15)  (cytosol)
   Genes: g.31085.CDS.472

109. isopentadecanoyl-Phosphatidylglycerophosphate phosphohydrolase (PGPPI15)
   H2O + Phosphatidylglycerophosphate (13-methyltetradecanoyl, iso-C15) → Phosphatidylglycerol (13-methyltetradecanoyl, iso-C15) + phosphate  (cytosol)
   Genes: g.31085.CDS.803

110. isopentadecanoyl-CDPdiacylglycerol-serine O-phosphatidyltransferase (PSSAI15)
   CDP-1,2-diisopentadecanoylglycerol (13-methyl-tetradecanoyl, iso-C15) + L-serine → CMP + H+ + Phosphatidylserine (13-methyl-tetradecanoyl, iso-C15)  (cytosol)
   Genes: g.31085.CDS.3739

111. isopentadecanoyl-phosphatidylserine decarboxylase (PSDI15)
   H+ + Phosphatidylserine (13-methyl-tetradecanoyl, iso-C15) → CO2 + Phosphatidylethanolamine (13-methyl-tetradecanoyl, iso-C15)  (cytosol)
   Genes: g.31085.CDS.1302

112. isohexadecanoyl-glycerol-3-phosphate O-acyltransferase (G3PATI16)
   Glycerol 3-phosphate + H+ + fa6coa,Iso-C16:0 CoA Isohexadecanoyl-CoA → 1-isohexadecanoyl-sn-glycerol 3-phosphate (14-methyl-pentadecanoyl, iso-C16) + CoA  (cytosol)
   Genes: g.31085.CDS.135 and unknown gene

113. isohexadecanoyl-1-acylglycerol-3-phosphate O-acyltransferase (ACOAAGPATI16)
   1-isohexadecanoyl-sn-glycerol 3-phosphate (14-methyl-pentadecanoyl, iso-C16) + fa6coa,Iso-C16:0 CoA Isohexadecanoyl-CoA → CoA + H+ + 1,2-diisohexadecanoyl-sn-glycerol 3-phosphate (14-methyl-pentadecanoyl, iso-C16)  (cytosol)
   Genes: g.31085.CDS.2003 or g.31085.CDS.1249 or g.31085.CDS.3670

114. isohexadecanoyl-phosphatidate cytidylyltransferase (DASYNI16)
   CTP + H+ + 1,2-diisohexadecanoyl-sn-glycerol 3-phosphate (14-methyl-pentadecanoyl, iso-C16) → CDP-1,2-diisohexadecanoylglycerol (14-methyl-pentadecanoyl, iso-C16) + Diphosphate  (cytosol)
   Genes: g.31085.CDS.303

115. isohexadecanoyl-CDPdiacylglycerolsn-glycerol-3-phosphate 3-phosphatidyltransferase (PGSAI16)
   CDP-1,2-diisohexadecanoylglycerol (14-methyl-pentadecanoyl, iso-C16) + Glycerol 3-phosphate → CMP + H+ + Phosphatidylglycerophosphate (14-methylpentadecanoyl, iso-C16)  (cytosol)
   Genes: g.31085.CDS.472

116. isohexadecanoyl-Phosphatidylglycerophosphate phosphohydrolase (PGPPI16)
   H2O + Phosphatidylglycerophosphate (14-methylpentadecanoyl, iso-C16) → Phosphatidylglycerol (14-methylpentadecanoyl, iso-C16) + phosphate  (cytosol)
   Genes: g.31085.CDS.803

117. isohexadecanoyl-CDPdiacylglycerol-serine O-phosphatidyltransferase (PSSAI16)
   CDP-1,2-diisohexadecanoylglycerol (14-methyl-pentadecanoyl, iso-C16) + L-serine → CMP + H+ + Phosphatidylserine (14-methyl-pentadecanoyl, iso-C16)  (cytosol)
   Genes: g.31085.CDS.3739

118. isohexadecanoyl-phosphatidylserine decarboxylase (PSDI16)
   H+ + Phosphatidylserine (14-methyl-pentadecanoyl, iso-C16) → CO2 + Phosphatidylethanolamine (14-methyl-pentadecanoyl, iso-C16)  (cytosol)
   Genes: g.31085.CDS.1302

119. isoheptadecanoyl-glycerol-3-phosphate O-acyltransferase (G3PATI17)
   Glycerol 3-phosphate + fa11coa, Iso-C17:0 CoA Isoheptadecanoyl-CoA → 1-isoheptadecanoyl-sn-glycerol 3-phosphate (15-methyl-hexadecanoyl, iso-C17) + CoA  (cytosol)
   Genes: unknown gene and g.31085.CDS.135

120. isoheptadecanoyl-1-acylglycerol-3-phosphate O-acyltransferase (ACOAAGPATI17)
   1-isoheptadecanoyl-sn-glycerol 3-phosphate (15-methyl-hexadecanoyl, iso-C17) + fa11coa, Iso-C17:0 CoA Isoheptadecanoyl-CoA → CoA + 1,2-diisoheptadecanoyl-sn-glycerol 3-phosphate (15-methyl-hexadecanoyl, iso-C17)  (cytosol)
   Genes: g.31085.CDS.2003 or g.31085.CDS.1249 or g.31085.CDS.3670

121. isoheptadecanoyl-phosphatidate cytidylyltransferase (DASYNI17)
   CTP + H+ + 1,2-diisoheptadecanoyl-sn-glycerol 3-phosphate (15-methyl-hexadecanoyl, iso-C17) → CDP-1,2-diisoheptadecanoylglycerol (15-methyl-hexadecanoyl, iso-C17) + Diphosphate  (cytosol)
   Genes: g.31085.CDS.303

122. isoheptadecanoyl-CDPdiacylglycerolsn-glycerol-3-phosphate 3-phosphatidyltransferase (PGSAI17)
   CDP-1,2-diisoheptadecanoylglycerol (15-methyl-hexadecanoyl, iso-C17) + Glycerol 3-phosphate → CMP + H+ + Phosphatidylglycerophosphate (15-methyl-hexadecanoyl, iso-C17)  (cytosol)
   Genes: g.31085.CDS.472

123. isoheptadecanoyl-Phosphatidylglycerophosphate phosphohydrolase (PGPPI17)
   H2O + Phosphatidylglycerophosphate (15-methyl-hexadecanoyl, iso-C17) → Phosphatidylglycerol (15-methyl-hexadecanoyl, iso-C17) + phosphate  (cytosol)
   Genes: g.31085.CDS.803

124. isoheptadecanoyl-CDPdiacylglycerol-serine O-phosphatidyltransferase (PSSAI17)
   CDP-1,2-diisoheptadecanoylglycerol (15-methyl-hexadecanoyl, iso-C17) + L-serine → CMP + H+ + Phosphatidylserine (15-methyl-hexadecanoyl, iso-C17)  (cytosol)
   Genes: g.31085.CDS.3739

125. isoheptadecanoyl-phosphatidylserine decarboxylase (PSDI17)
   H+ + Phosphatidylserine (15-methyl-hexadecanoyl, iso-C17) → CO2 + Phosphatidylethanolamine (15-methyl-hexadecanoyl, iso-C17)  (cytosol)
   Genes: g.31085.CDS.1302

126. isoheptadecanoyl-phosphatidic acid phosphatase (PAI17P)
   H2O + 1,2-diisoheptadecanoyl-sn-glycerol 3-phosphate (15-methyl-hexadecanoyl, iso-C17) → 1,2-Diisoheptadecanoyl-sn-glycerol + phosphate  (cytosol)

127. isoheptadecanoyl-Diacylglycerol kinase (IHDGK)
   1,2-Diisoheptadecanoyl-sn-glycerol + ATP → ADP + H+ + 1,2-diisoheptadecanoyl-sn-glycerol 3-phosphate (15-methyl-hexadecanoyl, iso-C17)  (cytosol)
   Genes: g.31085.CDS.1089

128. glycerol-3-phosphate cytidylyltransferase (G3PCT), EC 2.7.7.39
   CTP + Glycerol 3-phosphate + H+ → CDPglycerol + Diphosphate  (cytosol)
   Genes: g.31085.CDS.2322

129. Glycerol-3-Phosphate Dehydrogenase (NAD) (G3PD1), EC 1.1.1.8, 1.1.1.94
   Glycerol 3-phosphate + NAD+ ⇌ Dihydroxyacetone phosphate + H+ + NADH  (cytosol)
   Genes: g.31085.CDS.202 or g.31085.CDS.202

130. glycerol-3-phosphate dehydrogenase (NADP) (G3PD2), EC 1.1.1.94
   Glycerol 3-phosphate + NADP+ ⇌ Dihydroxyacetone phosphate + H+ + NADPH  (cytosol)
   Genes: g.31085.CDS.202 or g.31085.CDS.202

131. glycerol 3 phosphate dehydrogenase FAD irreversible (G3PD8i)
   FAD + Glycerol 3-phosphate → Dihydroxyacetone phosphate + FADH2  (cytosol)
   Genes: g.31085.CDS.849 or g.31085.CDS.1521

132. Phosphatidylserine syntase (n-C14:0) (PSSA140)
   CDP-1,2-ditetradecanoylglycerol + L-serine → CMP + H+ + phosphatidylserine (ditetradecanoyl, n-C14:0)  (cytosol)
   Genes: g.31085.CDS.3739

133. Phosphatidylserine decarboxylase (n-C14:0) (PSD140)
   H+ + phosphatidylserine (ditetradecanoyl, n-C14:0) → CO2 + phosphatidylethanolamine (ditetradecanoyl, n-C14:0)  (cytosol)
   Genes: g.31085.CDS.1302

134. apolipoprotein N acyl transferase (APAT)
   Acetyl-CoA + H2O + 2,3,4,5-Tetrahydrodipicolinate ⇌ N Acetyl L 2 amino 6 oxopimelate + CoA  (cytosol)
   Genes: g.31085.CDS.1272

135. diacylglycerol kinase (n-C12:0) (DAGK120)
   1,2-Diacyl-sn-glycerol (didodecanoyl, n-C12:0) + ATP → ADP + H+ + 1,2-didodecanoyl-sn-glycerol 3-phosphate  (cytosol)
   Genes: g.31085.CDS.1089

136. diacylglycerol kinase (n-C14:0) (DAGK140)
   1,2-Diacyl-sn-glycerol (ditetradecanoyl, n-C14:0) + ATP → ADP + H+ + 1,2-ditetradecanoyl-sn-glycerol 3-phosphate  (cytosol)
   Genes: g.31085.CDS.1089

137. diacylglycerol kinase (n-C14:1) (DAGK141)
   1,2-Diacyl-sn-glycerol (ditetradec-7-enoyl, n-C14:1) + ATP → ADP + H+ + 1,2-ditetradec-7-enoyl-sn-glycerol 3-phosphate  (cytosol)
   Genes: g.31085.CDS.1089

138. diacylglycerol kinase (n-C16:0) (DAGK160), EC 2.7.1.107
   1,2-Diacyl-sn-glycerol (dihexadecanoyl, n-C16:0) + ATP → ADP + H+ + 1,2-dihexadecanoyl-sn-glycerol 3-phosphate  (cytosol)
   Genes: g.31085.CDS.1089

139. diacylglycerol kinase (n-C16:1) (DAGK161)
   1,2-Diacyl-sn-glycerol (dihexadec-9-enoyl, n-C16:1) + ATP → ADP + H+ + 1,2-dihexadec-9-enoyl-sn-glycerol 3-phosphate  (cytosol)
   Genes: g.31085.CDS.1089

140. diacylglycerol kinase (n-C18:0) (DAGK180)
   1,2-Diacyl-sn-glycerol (dioctadecanoyl, n-C18:0) + ATP → ADP + H+ + 1,2-dioctadecanoyl-sn-glycerol 3-phosphate  (cytosol)
   Genes: g.31085.CDS.1089

141. diacylglycerol kinase (n-C18:1) (DAGK181)
   1,2-Diacyl-sn-glycerol (dioctadec-11-enoyl, n-C18:1) + ATP → ADP + H+ + 1,2-dioctadec-11-enoyl-sn-glycerol 3-phosphate  (cytosol)
   Genes: g.31085.CDS.1089

142. dihydroxyacetone kinase (DHAK), EC 2.7.1.29
   ATP + glycerone → ADP + Dihydroxyacetone phosphate + H+  (cytosol)
   Genes: g.31085.CDS.3479

143. Glycerophosphodiester Phosphodiesterase (Glycerophosphocholine) (GPDDA1), EC 3.1.4.2, 3.1.4.46
   sn-Glycero-3-phosphocholine + H2O → Choline + Glycerol 3-phosphate + H+  (cytosol)
   Genes: g.31085.CDS.1074

144. anteisopentadecanoyl-Diacylglycerol kinase (IAPDGK)
   1,2-Dianteisopentadecanoyl-sn-glycerol + ATP → ADP + H+ + 1,2-dianteisopentadecanoyl-sn-glycerol 3-phosphate (12-methyl-tetradecanoyl, anteiso-C15)  (cytosol)
   Genes: g.31085.CDS.1089

145. isohexadecanoyl-Diacylglycerol kinase (IHXDGK)
   1,2-Diisohexadecanoyl-sn-glycerol + ATP → ADP + H+ + 1,2-diisohexadecanoyl-sn-glycerol 3-phosphate (14-methyl-pentadecanoyl, iso-C16)  (cytosol)
   Genes: g.31085.CDS.1089

146. isopentadecanoyl-Diacylglycerol kinase (IPDGK)
   1,2-Diisopentadecanoyl-sn-glycerol + ATP → ADP + H+ + 1,2-diisopentadecanoyl-sn-glycerol 3-phosphate (13-methyl-tetradecanoyl, iso-C15)  (cytosol)
   Genes: g.31085.CDS.1089

147. isotetradecanoyl-Diacylglycerol kinase (ITDGK)
   1,2-Diisotetradecanoyl-sn-glycerol + ATP → ADP + H+ + 1,2-diisotetradecanoyl-sn-glycerol 3-phosphate (12-methyl-tridecanoyl, iso-C14)  (cytosol)
   Genes: g.31085.CDS.1089

148. Lysophospholipase L1 (2-acylglycerophosphoethanolamine, n-C12:0) (LPLIPAL1E120)
   1-Acyl-sn-glycero-3-phosphoethanolamine (n-C12:0) + H2O → laurate + sn-Glycero-3-phosphoethanolamine + H+  (cytosol)
   Genes: (g.31085.CDS.1214 or g.31085.CDS.2570) or g.31085.CDS.494

149. Glycerophosphodiester phosphodiesterase (Glycerophosphoethanolamine) (GPDDA2), EC 3.1.4.2, 3.1.4.46
   sn-Glycero-3-phosphoethanolamine + H2O → Ethanolamine + Glycerol 3-phosphate + H+  (cytosol)
   Genes: g.31085.CDS.1074

150. Lysophospholipase L1 (2-acylglycerophosphoethanolamine, n-C14:0) (LPLIPAL1E140)
   1-Acyl-sn-glycero-3-phosphoethanolamine (n-C14:0) + H2O → sn-Glycero-3-phosphoethanolamine + H+ + tetradecanoate (n-C14:0)  (cytosol)
   Genes: (g.31085.CDS.2570 or g.31085.CDS.1214) or g.31085.CDS.494

151. Lysophospholipase L1 (2-acylglycerophosphoethanolamine, n-C14:1) (LPLIPAL1E141)
   1-Acyl-sn-glycero-3-phosphoethanolamine (n-C14:1) + H2O → sn-Glycero-3-phosphoethanolamine + H+ + tetradecenoate (n-C14:1)  (cytosol)
   Genes: (g.31085.CDS.1214 or g.31085.CDS.2570) or g.31085.CDS.494

152. Lysophospholipase L1 (2-acylglycerophosphoethanolamine, n-C16:0) (LPLIPAL1E160)
   1-Acyl-sn-glycero-3-phosphoethanolamine (n-C16:0) + H2O → sn-Glycero-3-phosphoethanolamine + H+ + Hexadecanoate (n-C16:0)  (cytosol)
   Genes: (g.31085.CDS.2570 or g.31085.CDS.1214) or g.31085.CDS.494

153. Lysophospholipase L1 (2-acylglycerophosphoethanolamine, n-C16:1) (LPLIPAL1E161)
   1-Acyl-sn-glycero-3-phosphoethanolamine (n-C16:1) + H2O → sn-Glycero-3-phosphoethanolamine + H+ + Hexadecenoate (n-C16:1)  (cytosol)
   Genes: (g.31085.CDS.1214 or g.31085.CDS.2570) or g.31085.CDS.494

154. Lysophospholipase L1 (2-acylglycerophosphoethanolamine, n-C18:0) (LPLIPAL1E180)
   1-Acyl-sn-glycero-3-phosphoethanolamine (n-C18:0) + H2O → sn-Glycero-3-phosphoethanolamine + H+ + octadecanoate (n-C18:0)  (cytosol)
   Genes: (g.31085.CDS.2570 or g.31085.CDS.1214) or g.31085.CDS.494

155. Lysophospholipase L1 (2-acylglycerophosphoethanolamine, n-C18:1) (LPLIPAL1E181)
   1-Acyl-sn-glycero-3-phosphoethanolamine (n-C18:1) + H2O → sn-Glycero-3-phosphoethanolamine + H+ + octadecenoate (n-C18:1)  (cytosol)
   Genes: (g.31085.CDS.1214 or g.31085.CDS.2570) or g.31085.CDS.494

156. Lysophospholipase L1 (2-acylglycerophosphoglycerol, n-C12:0) (LPLIPAL1G120)
   1-Acyl-sn-glycero-3-phosphoglycerol (n-C12:0) + H2O → laurate + Glycerophosphoglycerol + H+  (cytosol)
   Genes: (g.31085.CDS.1214 or g.31085.CDS.2570) or g.31085.CDS.494

157. Glycerophosphodiester phosphodiesterase (Glycerophosphoglycerol) (GPDDA4), EC 3.1.4.46
   Glycerophosphoglycerol + H2O → Glycerol 3-phosphate + Glycerol + H+  (cytosol)
   Genes: g.31085.CDS.1074

158. Lysophospholipase L1 (2-acylglycerophosphoglycerol, n-C14:0) (LPLIPAL1G140)
   1-Acyl-sn-glycero-3-phosphoglycerol (n-C14:0) + H2O → Glycerophosphoglycerol + H+ + tetradecanoate (n-C14:0)  (cytosol)
   Genes: (g.31085.CDS.1214 or g.31085.CDS.2570) or g.31085.CDS.494

159. Lysophospholipase L1 (2-acylglycerophosphoglycerol, n-C14:1) (LPLIPAL1G141)
   1-Acyl-sn-glycero-3-phosphoglycerol (n-C14:1) + H2O → Glycerophosphoglycerol + H+ + tetradecenoate (n-C14:1)  (cytosol)
   Genes: (g.31085.CDS.2570 or g.31085.CDS.1214) or g.31085.CDS.494

160. Lysophospholipase L1 (2-acylglycerophosphoglycerol, n-C16:0) (LPLIPAL1G160)
   1-Acyl-sn-glycero-3-phosphoglycerol (n-C16:0) + H2O → Glycerophosphoglycerol + H+ + Hexadecanoate (n-C16:0)  (cytosol)
   Genes: (g.31085.CDS.2570 or g.31085.CDS.1214) or g.31085.CDS.494

161. Lysophospholipase L1 (2-acylglycerophosphoglycerol, n-C16:1) (LPLIPAL1G161)
   1-Acyl-sn-glycero-3-phosphoglycerol (n-C16:1) + H2O → Glycerophosphoglycerol + H+ + Hexadecenoate (n-C16:1)  (cytosol)
   Genes: (g.31085.CDS.2570 or g.31085.CDS.1214) or g.31085.CDS.494

162. Lysophospholipase L1 (2-acylglycerophosphoglycerol, n-C18:0) (LPLIPAL1G180)
   1-Acyl-sn-glycero-3-phosphoglycerol (n-C18:0) + H2O → Glycerophosphoglycerol + H+ + octadecanoate (n-C18:0)  (cytosol)
   Genes: (g.31085.CDS.1214 or g.31085.CDS.2570) or g.31085.CDS.494

163. Lysophospholipase L1 (2-acylglycerophosphoglycerol, n-C18:1) (LPLIPAL1G181)
   1-Acyl-sn-glycero-3-phosphoglycerol (n-C18:1) + H2O → Glycerophosphoglycerol + H+ + octadecenoate (n-C18:1)  (cytosol)
   Genes: (g.31085.CDS.1214 or g.31085.CDS.2570) or g.31085.CDS.494

164. Lysophospholipase L2 (2-acylglycerophosphotidate, n-C12:0) (LPLIPAL2A120), EC 3.1.1.5
   2-dodecanoyl-sn-glycerol 3-phosphate + H2O → laurate + Glycerol 3-phosphate + 2 H+  (cytosol)
   Genes: (g.31085.CDS.1214 or g.31085.CDS.2570) or g.31085.CDS.494

165. Lysophospholipase L2 (2-acylglycerophosphotidate, n-C14:0) (LPLIPAL2A140), EC 3.1.1.5
   2-tetradecanoyl-sn-glycerol 3-phosphate + H2O → Glycerol 3-phosphate + 2 H+ + tetradecanoate (n-C14:0)  (cytosol)
   Genes: (g.31085.CDS.2570 or g.31085.CDS.1214) or g.31085.CDS.494

166. Lysophospholipase L2 (2-acylglycerophosphotidate, n-C14:1) (LPLIPAL2A141), EC 3.1.1.5
   2-tetradec-7-enoyl-sn-glycerol 3-phosphate + H2O → Glycerol 3-phosphate + 2 H+ + tetradecenoate (n-C14:1)  (cytosol)
   Genes: (g.31085.CDS.1214 or g.31085.CDS.2570) or g.31085.CDS.494

167. Lysophospholipase L2 (2-acylglycerophosphotidate, n-C16:0) (LPLIPAL2A160), EC 3.1.1.5
   2-hexadecanoyl-sn-glycerol 3-phosphate + H2O → Glycerol 3-phosphate + 2 H+ + Hexadecanoate (n-C16:0)  (cytosol)
   Genes: (g.31085.CDS.1214 or g.31085.CDS.2570) or g.31085.CDS.494

168. Lysophospholipase L2 (2-acylglycerophosphotidate, n-C16:1) (LPLIPAL2A161)
   2-hexadec-9-enoyl-sn-glycerol 3-phosphate + H2O → Glycerol 3-phosphate + 2 H+ + Hexadecenoate (n-C16:1)  (cytosol)
   Genes: (g.31085.CDS.1214 or g.31085.CDS.2570) or g.31085.CDS.494

169. Lysophospholipase L2 (2-acylglycerophosphotidate, n-C18:0) (LPLIPAL2A180), EC 3.1.1.5
   2-octadecanoyl-sn-glycerol 3-phosphate + H2O → Glycerol 3-phosphate + 2 H+ + octadecanoate (n-C18:0)  (cytosol)
   Genes: (g.31085.CDS.2570 or g.31085.CDS.1214) or g.31085.CDS.494

170. Lysophospholipase L2 (2-acylglycerophosphotidate, n-C18:1) (LPLIPAL2A181)
   2-octadec-11-enoyl-sn-glycerol 3-phosphate + H2O → Glycerol 3-phosphate + 2 H+ + octadecenoate (n-C18:1)  (cytosol)
   Genes: (g.31085.CDS.1214 or g.31085.CDS.2570) or g.31085.CDS.494

171. Lysophospholipase L2 (2-acylglycerophosphoethanolamine, n-C12:0) (LPLIPAL2E120)
   2-Acyl-sn-glycero-3-phosphoethanolamine (n-C12:0) + H2O → laurate + sn-Glycero-3-phosphoethanolamine + H+  (cytosol)
   Genes: (g.31085.CDS.1214 or g.31085.CDS.2570) or g.31085.CDS.494

172. Lysophospholipase L2 (2-acylglycerophosphoethanolamine, n-C14:0) (LPLIPAL2E140)
   2-Acyl-sn-glycero-3-phosphoethanolamine (n-C14:0) + H2O → sn-Glycero-3-phosphoethanolamine + H+ + tetradecanoate (n-C14:0)  (cytosol)
   Genes: (g.31085.CDS.1214 or g.31085.CDS.2570) or g.31085.CDS.494

173. Lysophospholipase L2 (2-acylglycerophosphoethanolamine, n-C14:1) (LPLIPAL2E141)
   2-Acyl-sn-glycero-3-phosphoethanolamine (n-C14:1) + H2O → sn-Glycero-3-phosphoethanolamine + H+ + tetradecenoate (n-C14:1)  (cytosol)
   Genes: (g.31085.CDS.1214 or g.31085.CDS.2570) or g.31085.CDS.494

174. Lysophospholipase L2 (2-acylglycerophosphoethanolamine, n-C16:0) (LPLIPAL2E160), EC 3.1.1.5
   2-Acyl-sn-glycero-3-phosphoethanolamine (n-C16:0) + H2O → sn-Glycero-3-phosphoethanolamine + H+ + Hexadecanoate (n-C16:0)  (cytosol)
   Genes: (g.31085.CDS.2570 or g.31085.CDS.1214) or g.31085.CDS.494

175. Lysophospholipase L2 (2-acylglycerophosphoethanolamine, n-C16:1) (LPLIPAL2E161)
   2-Acyl-sn-glycero-3-phosphoethanolamine (n-C16:1) + H2O → sn-Glycero-3-phosphoethanolamine + H+ + Hexadecenoate (n-C16:1)  (cytosol)
   Genes: (g.31085.CDS.2570 or g.31085.CDS.1214) or g.31085.CDS.494

176. Lysophospholipase L2 (2-acylglycerophosphoethanolamine, n-C18:0) (LPLIPAL2E180), EC 3.1.1.5
   2-Acyl-sn-glycero-3-phosphoethanolamine (n-C18:0) + H2O → sn-Glycero-3-phosphoethanolamine + H+ + octadecanoate (n-C18:0)  (cytosol)
   Genes: (g.31085.CDS.2570 or g.31085.CDS.1214) or g.31085.CDS.494

177. Lysophospholipase L2 (2-acylglycerophosphoethanolamine, n-C18:1) (LPLIPAL2E181)
   2-Acyl-sn-glycero-3-phosphoethanolamine (n-C18:1) + H2O → sn-Glycero-3-phosphoethanolamine + H+ + octadecenoate (n-C18:1)  (cytosol)
   Genes: (g.31085.CDS.2570 or g.31085.CDS.1214) or g.31085.CDS.494

178. Lysophospholipase L2 (2-acylglycerophosphoglycerol, n-C12:0) (LPLIPAL2G120)
   2-Acyl-sn-glycero-3-phosphoglycerol (n-C12:0) + H2O → laurate + Glycerophosphoglycerol + H+  (cytosol)
   Genes: (g.31085.CDS.1214 or g.31085.CDS.2570) or g.31085.CDS.494

179. Lysophospholipase L2 (2-acylglycerophosphoglycerol, n-C14:0) (LPLIPAL2G140)
   2-Acyl-sn-glycero-3-phosphoglycerol (n-C14:0) + H2O → Glycerophosphoglycerol + H+ + tetradecanoate (n-C14:0)  (cytosol)
   Genes: (g.31085.CDS.1214 or g.31085.CDS.2570) or g.31085.CDS.494

180. Lysophospholipase L2 (2-acylglycerophosphoglycerol, n-C14:1) (LPLIPAL2G141)
   2-Acyl-sn-glycero-3-phosphoglycerol (n-C14:1) + H2O → Glycerophosphoglycerol + H+ + tetradecenoate (n-C14:1)  (cytosol)
   Genes: (g.31085.CDS.1214 or g.31085.CDS.2570) or g.31085.CDS.494

181. Lysophospholipase L2 (2-acylglycerophosphoglycerol, n-C16:0) (LPLIPAL2G160)
   2-Acyl-sn-glycero-3-phosphoglycerol (n-C16:0) + H2O → Glycerophosphoglycerol + H+ + Hexadecanoate (n-C16:0)  (cytosol)
   Genes: (g.31085.CDS.2570 or g.31085.CDS.1214) or g.31085.CDS.494

182. Lysophospholipase L2 (2-acylglycerophosphoglycerol, n-C16:1) (LPLIPAL2G161)
   2-Acyl-sn-glycero-3-phosphoglycerol (n-C16:1) + H2O → Glycerophosphoglycerol + H+ + Hexadecenoate (n-C16:1)  (cytosol)
   Genes: (g.31085.CDS.1214 or g.31085.CDS.2570) or g.31085.CDS.494

183. Lysophospholipase L2 (2-acylglycerophosphoglycerol, n-C18:0) (LPLIPAL2G180)
   2-Acyl-sn-glycero-3-phosphoglycerol (n-C18:0) + H2O → Glycerophosphoglycerol + H+ + octadecanoate (n-C18:0)  (cytosol)
   Genes: (g.31085.CDS.1214 or g.31085.CDS.2570) or g.31085.CDS.494

184. Lysophospholipase L2 (2-acylglycerophosphoglycerol, n-C18:1) (LPLIPAL2G181)
   2-Acyl-sn-glycero-3-phosphoglycerol (n-C18:1) + H2O → Glycerophosphoglycerol + H+ + octadecenoate (n-C18:1)  (cytosol)
   Genes: (g.31085.CDS.1214 or g.31085.CDS.2570) or g.31085.CDS.494

185. Phosphoethanolamine Cytidyltransferase (PETHCT), EC 2.7.7.14
   CTP + O-phosphonatoethanaminium(1-) + H+ → CDP-ethanolamine(1-) + Diphosphate  (cytosol)
   Genes: g.31085.CDS.2049